A KEGG organism pathway
Organism: Halomicrobium mukohataei JP60 (Prokaryotes > Archaea > Methanobacteriota > Halomicrobium) (part 1 of 2)
Genes are placed on KEGG's reference pathway by orthology. The organism may not use every step.

Reaction sequence 1:
1) Pyruvate <=> (S)-2-Acetolactate. (S)-2-Acetolactate + CO2 <=> 2 Pyruvate (R00226, EC 2.2.1.6). Catalysed by acetolactate synthase I/II/III large subunit: ilvB (E5139_00550), E5139_04910; acetolactate synthase I/III small subunit: ilvN (E5139_00555).
2) (S)-2-Acetolactate <=> 3-Hydroxy-3-methyl-2-oxobutanoic acid (R05071, EC 1.1.1.86). Catalysed by ketol-acid reductoisomerase: ilvC (E5139_00560).
3) 3-Hydroxy-3-methyl-2-oxobutanoic acid <=> (R)-2,3-Dihydroxy-3-methylbutanoate. (R)-2,3-Dihydroxy-3-methylbutanoate + NADP+ <=> 3-Hydroxy-3-methyl-2-oxobutanoic acid + NADPH + H+ (R04440, EC 1.1.1.86). Catalysed by ketol-acid reductoisomerase: ilvC.
* Alternative to steps 2-3: (S)-2-Acetolactate => (R)-2,3-Dihydroxy-3-methylbutanoate. (R)-2,3-Dihydroxy-3-methylbutanoate + NADP+ <=> (S)-2-Acetolactate + NADPH + H+ (R04439, EC 1.1.1.86). Catalysed by ketol-acid reductoisomerase: ilvC.
4) (R)-2,3-Dihydroxy-3-methylbutanoate <=> 3-Methyl-2-oxobutanoic acid. (R)-2,3-Dihydroxy-3-methylbutanoate <=> 3-Methyl-2-oxobutanoic acid + H2O (R04441, EC 4.2.1.9). Catalysed by dihydroxy-acid dehydratase: ilvD (E5139_09895).
5) 3-Methyl-2-oxobutanoic acid <=> L-Valine. L-Valine + 2-Oxoglutarate <=> 3-Methyl-2-oxobutanoic acid + L-Glutamate (R01214, EC 2.6.1.42). Catalysed by branched-chain amino acid aminotransferase: E5139_01920, E5139_08720.
6) New starting compound: 2-Oxobutanoate <=> (S)-2-Aceto-2-hydroxybutanoate. Pyruvate + 2-Oxobutanoate <=> (S)-2-Aceto-2-hydroxybutanoate + CO2 (R08648, EC 2.2.1.6). Catalysed by acetolactate synthase I/II/III large subunit: ilvB, E5139_04910; acetolactate synthase I/III small subunit: ilvN.
7) (S)-2-Aceto-2-hydroxybutanoate <=> (R)-3-Hydroxy-3-methyl-2-oxopentanoate (R05069, EC 1.1.1.86). Catalysed by ketol-acid reductoisomerase: ilvC.
8) (R)-3-Hydroxy-3-methyl-2-oxopentanoate <=> (R)-2,3-Dihydroxy-3-methylpentanoate. (R)-2,3-Dihydroxy-3-methylpentanoate + NADP+ <=> (R)-3-Hydroxy-3-methyl-2-oxopentanoate + NADPH + H+ (R05068, EC 1.1.1.86). Catalysed by ketol-acid reductoisomerase: ilvC.
9) (R)-2,3-Dihydroxy-3-methylpentanoate <=> (S)-3-Methyl-2-oxopentanoic acid. (R)-2,3-Dihydroxy-3-methylpentanoate <=> (S)-3-Methyl-2-oxopentanoic acid + H2O (R05070, EC 4.2.1.9). Catalysed by dihydroxy-acid dehydratase: ilvD.
10) (S)-3-Methyl-2-oxopentanoic acid <=> L-Isoleucine. L-Isoleucine + 2-Oxoglutarate <=> (S)-3-Methyl-2-oxopentanoic acid + L-Glutamate (R02199, EC 2.6.1.42). Catalysed by branched-chain amino acid aminotransferase: E5139_01920, E5139_08720.

Reaction sequence 2:
1) 5-Phospho-alpha-D-ribose 1-diphosphate <=> 1-(5-Phospho-D-ribosyl)-ATP. 1-(5-Phospho-D-ribosyl)-ATP + Diphosphate <=> ATP + 5-Phospho-alpha-D-ribose 1-diphosphate (R01071, EC 2.4.2.17). Catalysed by ATP phosphoribosyltransferase: E5139_06940.
2) 1-(5-Phospho-D-ribosyl)-ATP <=> Phosphoribosyl-AMP. 1-(5-Phospho-D-ribosyl)-ATP + H2O <=> Phosphoribosyl-AMP + Diphosphate (R04035, EC 3.6.1.31). Catalysed by phosphoribosyl-ATP pyrophosphohydrolase: hisE (E5139_05880).
3) Phosphoribosyl-AMP <=> 5-(5-Phospho-D-ribosylaminoformimino)-1-(5-phosphoribosyl)-imidazole-4-carboxamide. Phosphoribosyl-AMP + H2O <=> 5-(5-Phospho-D-ribosylaminoformimino)-1-(5-phosphoribosyl)-imidazole-4-carboxamide (R04037, EC 3.5.4.19). Catalysed by phosphoribosyl-AMP cyclohydrolase: hisI (E5139_07450).
4) 5-(5-Phospho-D-ribosylaminoformimino)-1-(5-phosphoribosyl)-imidazole-4-carboxamide <=> N-(5'-Phospho-D-1'-ribulosylformimino)-5-amino-1-(5''-phospho-D-ribosyl)-4-imidazolecarboxamide (R04640, EC 5.3.1.16). Catalysed by phosphoribosylformimino-5-aminoimidazole carboxamide ribotide isomerase: E5139_07475.
5) N-(5'-Phospho-D-1'-ribulosylformimino)-5-amino-1-(5''-phospho-D-ribosyl)-4-imidazolecarboxamide <=> D-erythro-1-(Imidazol-4-yl)glycerol 3-phosphate. N-(5'-Phospho-D-1'-ribulosylformimino)-5-amino-1-(5''-phospho-D-ribosyl)-4-imidazolecarboxamide + L-Glutamine <=> D-erythro-1-(Imidazol-4-yl)glycerol 3-phosphate + 1-(5'-Phosphoribosyl)-5-amino-4-imidazolecarboxamide + L-Glutamate (R04558, EC 4.3.2.10). Catalysed by imidazole glycerol-phosphate synthase subunit HisF: hisF (E5139_12935); imidazole glycerol-phosphate synthase subunit HisH: hisH (E5139_06760).
6) D-erythro-1-(Imidazol-4-yl)glycerol 3-phosphate <=> 3-(Imidazol-4-yl)-2-oxopropyl phosphate. D-erythro-1-(Imidazol-4-yl)glycerol 3-phosphate <=> 3-(Imidazol-4-yl)-2-oxopropyl phosphate + H2O (R03457, EC 4.2.1.19). Catalysed by imidazoleglycerol-phosphate dehydratase: hisB (E5139_07490).
7) 3-(Imidazol-4-yl)-2-oxopropyl phosphate <=> L-Histidinol phosphate. L-Histidinol phosphate + 2-Oxoglutarate <=> 3-(Imidazol-4-yl)-2-oxopropyl phosphate + L-Glutamate (R03243, EC 2.6.1.9). Catalysed by histidinol-phosphate aminotransferase: E5139_15005.
8) L-Histidinol phosphate <=> L-Histidinol. L-Histidinol phosphate + H2O <=> L-Histidinol + Orthophosphate (R03013, EC 3.1.3.15). Catalysed by histidinol-phosphatase (PHP family): E5139_11840.
9) L-Histidinol <=> L-Histidinal. L-Histidinol + NAD+ <=> L-Histidinal + NADH + H+ (R03012, EC 1.1.1.23). Catalysed by histidinol dehydrogenase: hisD (E5139_15380).
10) L-Histidinal <=> L-Histidine. L-Histidinal + H2O + NAD+ <=> L-Histidine + NADH + H+ (R01163, EC 1.1.1.23). Catalysed by histidinol dehydrogenase: hisD.

Reaction sequence 3 (genes listed for only part of it):
1) Acetyl-CoA <=> Acetoacetyl-CoA. 2 Acetyl-CoA <=> CoA + Acetoacetyl-CoA (R00238, EC 2.3.1.16, 2.3.1.9). Catalysed by acetyl-CoA C-acetyltransferase: E5139_01335, E5139_14560; acetyl-CoA acyltransferase: E5139_06860.
2) Acetoacetyl-CoA + Acetyl-CoA <=> (S)-3-Hydroxy-3-methylglutaryl-CoA. (S)-3-Hydroxy-3-methylglutaryl-CoA + CoA <=> Acetyl-CoA + H2O + Acetoacetyl-CoA (R01978, EC 2.3.3.10). Catalysed by hydroxymethylglutaryl-CoA synthase: E5139_11820.
3) (S)-3-Hydroxy-3-methylglutaryl-CoA <=> (R)-Mevalonate. (R)-Mevalonate + CoA + 2 NADP+ <=> (S)-3-Hydroxy-3-methylglutaryl-CoA + 2 NADPH + 2 H+ (R02082, EC 1.1.1.34). Catalysed by hydroxymethylglutaryl-CoA reductase (NADPH): hmgA (E5139_10630).
4) (R)-Mevalonate <=> (R)-5-Phosphomevalonate. ATP + (R)-Mevalonate <=> ADP + (R)-5-Phosphomevalonate (R02245, EC 2.7.1.36). Catalysed by mevalonate kinase: mvk (E5139_00305).
5) (R)-5-Phosphomevalonate <=> trans-Anhydromevalonate 5-phosphate. Reaction R12894. No gene is listed for this step.
6) trans-Anhydromevalonate 5-phosphate <=> Isopentenyl phosphate. Reaction R12895. No gene is listed for this step.
* Alternative to steps 5-6: (R)-5-Phosphomevalonate <=> Isopentenyl phosphate. (R)-5-Phosphomevalonate + ATP <=> Isopentenyl phosphate + ADP + Orthophosphate + CO2 (R10561, EC 4.1.1.99). Catalysed by phosphomevalonate decarboxylase: E5139_13780.
7) From the product of step 3: (R)-Mevalonate <=> (R)-Mevalonate 3-phosphate. Reaction R10779. No gene is listed for this step.
8) (R)-Mevalonate 3-phosphate <=> (R)-Mevalonate 3,5-bisphosphate. Reaction R10780. No gene is listed for this step.
9) (R)-Mevalonate 3,5-bisphosphate <=> Isopentenyl phosphate. Reaction R10781. No gene is listed for this step.
10) Isopentenyl phosphate <=> Isopentenyl diphosphate. ATP + Isopentenyl phosphate <=> ADP + Isopentenyl diphosphate (R10093, EC 2.7.4.26). Catalysed by isopentenyl phosphate kinase: E5139_00310.
11) Isopentenyl diphosphate <=> Dimethylallyl diphosphate (R01123, EC 5.3.3.2). Catalysed by isopentenyl-diphosphate Delta-isomerase: E5139_10965.

Reaction sequence 4:
1) Chorismate <=> Anthranilate. Chorismate + Ammonia <=> Anthranilate + Pyruvate + H2O (R00985, EC 4.1.3.27). Catalysed by anthranilate synthase component I: pabB (E5139_01930), trpE (E5139_11965); anthranilate synthase component II: E5139_01925, E5139_11960. Alternatively: Chorismate + L-Glutamine <=> Anthranilate + Pyruvate + L-Glutamate (R00986, EC 4.1.3.27). Catalysed by anthranilate synthase component I: pabB, trpE; anthranilate synthase component II: E5139_01925, E5139_11960.
2) Anthranilate <=> N-(5-Phospho-D-ribosyl)anthranilate. N-(5-Phospho-D-ribosyl)anthranilate + Diphosphate <=> Anthranilate + 5-Phospho-alpha-D-ribose 1-diphosphate (R01073, EC 2.4.2.18). Catalysed by anthranilate phosphoribosyltransferase: E5139_11055, trpD (E5139_11975).
3) N-(5-Phospho-D-ribosyl)anthranilate <=> 1-(2-Carboxyphenylamino)-1-deoxy-D-ribulose 5-phosphate (R03509, EC 5.3.1.24). Catalysed by phosphoribosylanthranilate isomerase: E5139_11970.
4) 1-(2-Carboxyphenylamino)-1-deoxy-D-ribulose 5-phosphate <=> Indoleglycerol phosphate. 1-(2-Carboxyphenylamino)-1-deoxy-D-ribulose 5-phosphate <=> Indoleglycerol phosphate + CO2 + H2O (R03508, EC 4.1.1.48). Catalysed by indole-3-glycerol phosphate synthase: E5139_02460.
5) Indoleglycerol phosphate <=> L-Tryptophan. L-Serine + Indoleglycerol phosphate <=> L-Tryptophan + D-Glyceraldehyde 3-phosphate + H2O (R02722, EC 4.2.1.20). Catalysed by tryptophan synthase alpha chain: E5139_02450; tryptophan synthase beta chain: trpB (E5139_02455), trpB (E5139_06070).

Reaction sequence 5:
1) L-Aspartate <=> 4-Phospho-L-aspartate. ATP + L-Aspartate <=> ADP + 4-Phospho-L-aspartate (R00480, EC 2.7.2.4). Catalysed by aspartate kinase: E5139_06970.
2) 4-Phospho-L-aspartate <=> L-Aspartate 4-semialdehyde. L-Aspartate 4-semialdehyde + Orthophosphate + NADP+ <=> 4-Phospho-L-aspartate + NADPH + H+ (R02291, EC 1.2.1.11). Catalysed by aspartate-semialdehyde dehydrogenase: asd (E5139_00080).
3) L-Aspartate 4-semialdehyde <=> L-Homoserine. L-Homoserine + NAD+ <=> L-Aspartate 4-semialdehyde + NADH + H+ (R01773, EC 1.1.1.3). Catalysed by homoserine dehydrogenase: E5139_05610. Alternatively: L-Homoserine + NADP+ <=> L-Aspartate 4-semialdehyde + NADPH + H+ (R01775, EC 1.1.1.3). Catalysed by homoserine dehydrogenase: E5139_05610.
4) L-Homoserine <=> O-Phospho-L-homoserine. ATP + L-Homoserine <=> ADP + O-Phospho-L-homoserine (R01771, EC 2.7.1.39). Catalysed by homoserine kinase: E5139_11340.
5) O-Phospho-L-homoserine <=> L-Threonine. O-Phospho-L-homoserine + H2O <=> L-Threonine + Orthophosphate (R01466, EC 4.2.3.1). Catalysed by threonine synthase: E5139_01700, E5139_07090, E5139_07385, thrC (E5139_15085).

Reaction sequence 6:
1) Lycopene <=> Dihydroisopentenyldehydrorhodopin. Dimethylallyl diphosphate + Lycopene + H2O <=> Dihydroisopentenyldehydrorhodopin + Diphosphate (R12285, EC 2.5.1.150). Catalysed by lycopene elongase/hydratase (dihydrobisanhydrobacterioruberin-forming): E5139_09965.
2) Dihydroisopentenyldehydrorhodopin <=> Isopentenyldehydrorhodopin. Dihydroisopentenyldehydrorhodopin + Acceptor <=> Isopentenyldehydrorhodopin + Reduced acceptor (R12708, EC 1.3.99.37). Catalysed by 1-hydroxy-2-isopentenylcarotenoid 3,4-desaturase: crtI (E5139_09960), crtI (E5139_11545).
3) Isopentenyldehydrorhodopin <=> Dihydrobisanhydrobacterioruberin. Dimethylallyl diphosphate + Isopentenyldehydrorhodopin + H2O <=> Dihydrobisanhydrobacterioruberin + Diphosphate (R12286, EC 2.5.1.150). Catalysed by lycopene elongase/hydratase (dihydrobisanhydrobacterioruberin-forming): E5139_09965.
4) Dihydrobisanhydrobacterioruberin <=> Bisanhydrobacterioruberin. Dihydrobisanhydrobacterioruberin + Acceptor <=> Bisanhydrobacterioruberin + Reduced acceptor (R12709, EC 1.3.99.37). Catalysed by 1-hydroxy-2-isopentenylcarotenoid 3,4-desaturase: crtI.
5) Bisanhydrobacterioruberin <=> Monoanhydrobacterioruberin. Monoanhydrobacterioruberin <=> Bisanhydrobacterioruberin + H2O (R12712, EC 4.2.1.161). Catalysed by bisanhydrobacterioruberin hydratase: E5139_09970.
6) Monoanhydrobacterioruberin <=> Bacterioruberin. Bacterioruberin <=> Monoanhydrobacterioruberin + H2O (R12711, EC 4.2.1.161). Catalysed by bisanhydrobacterioruberin hydratase: E5139_09970.

Reaction sequence 7:
1) 3-Methyl-2-oxobutanoic acid + Acetyl-CoA <=> alpha-Isopropylmalate. alpha-Isopropylmalate + CoA <=> Acetyl-CoA + 3-Methyl-2-oxobutanoic acid + H2O (R01213, EC 2.3.3.13). Catalysed by 2-isopropylmalate synthase: E5139_00545.
2) alpha-Isopropylmalate <=> (2R,3S)-3-Isopropylmalate. alpha-Isopropylmalate <=> 2-Isopropylmaleate + H2O (R03968, EC 4.2.1.33). Catalysed by 3-isopropylmalate/(R)-2-methylmalate dehydratase large subunit: leuC (E5139_00570); 3-isopropylmalate/(R)-2-methylmalate dehydratase small subunit: leuD (E5139_00575). Then: (2R,3S)-3-Isopropylmalate <=> 2-Isopropylmaleate + H2O (R04001, EC 4.2.1.33). Catalysed by 3-isopropylmalate/(R)-2-methylmalate dehydratase large subunit: leuC; 3-isopropylmalate/(R)-2-methylmalate dehydratase small subunit: leuD.
3) (2R,3S)-3-Isopropylmalate => 4-Methyl-2-oxopentanoate. (2R,3S)-3-Isopropylmalate + NAD+ <=> (2S)-2-Isopropyl-3-oxosuccinate + NADH + H+ (R04426, EC 1.1.1.85). Catalysed by 3-isopropylmalate dehydrogenase: E5139_00585. Then: 4-Methyl-2-oxopentanoate + CO2 <=> (2S)-2-Isopropyl-3-oxosuccinate (R01652). Non-enzymatic.

Reaction sequence 8:
1) Siroheme <=> 12,18-Didecarboxysiroheme. Siroheme <=> 12,18-Didecarboxysiroheme + 2 CO2 (R12000, EC 4.1.1.111). Catalysed by siroheme decarboxylase: E5139_11050, E5139_11200.
2) 12,18-Didecarboxysiroheme <=> Fe-coproporphyrin III (R12001). Catalysed by Fe-coproporphyrin III synthase: E5139_13035.
3) Fe-coproporphyrin III <=> Heme. Fe-coproporphyrin III + 2 S-Adenosyl-L-methionine <=> Heme + 2 CO2 + 2 5'-Deoxyadenosine + 2 L-Methionine (R12002, EC 1.3.98.6). Catalysed by AdoMet-dependent heme synthase: E5139_11520. Alternatively: Fe-coproporphyrin III + 2 Hydrogen peroxide <=> Heme + 2 CO2 + 4 H2O (R11522, EC 1.3.98.5). Catalysed by hydrogen peroxide-dependent heme synthase: E5139_09425.

Reaction sequence 9:
1) D-Glucose 1-phosphate <=> dTDP-glucose. dTTP + D-Glucose 1-phosphate <=> Diphosphate + dTDP-glucose (R02328, EC 2.7.7.24). Catalysed by glucose-1-phosphate thymidylyltransferase: E5139_01710, E5139_09245, E5139_10310, E5139_11270; UDP-N-acetylglucosamine diphosphorylase / glucose-1-phosphate thymidylyltransferase / UDP-N-acetylgalactosamine diphosphorylase / glucosamine-1-phosphate N-acetyltransferase / galactosamine-1-phosphate N-acetyltransferase: E5139_13460.
2) dTDP-glucose <=> dTDP-4-oxo-6-deoxy-D-glucose. dTDP-glucose <=> dTDP-4-oxo-6-deoxy-D-glucose + H2O (R06513, EC 4.2.1.46). Catalysed by dTDP-glucose 4,6-dehydratase: rfbB (E5139_09260).
3) dTDP-4-oxo-6-deoxy-D-glucose <=> dTDP-4-dehydro-beta-L-rhamnose (R06514, EC 5.1.3.13). Catalysed by dTDP-4-dehydrorhamnose 3,5-epimerase: E5139_09240.
4) dTDP-4-dehydro-beta-L-rhamnose <=> dTDP-L-rhamnose. dTDP-L-rhamnose + NADP+ <=> dTDP-4-dehydro-beta-L-rhamnose + NADPH + H+ (R02777, EC 1.1.1.133). Catalysed by dTDP-4-dehydrorhamnose reductase: rfbD (E5139_09255).

Reaction sequence 10:
1) Dimethylallyl diphosphate + Isopentenyl diphosphate <=> Geranyl diphosphate. Dimethylallyl diphosphate + Isopentenyl diphosphate <=> Diphosphate + Geranyl diphosphate (R01658, EC 2.5.1.1). Catalysed by geranylgeranyl diphosphate synthase, type I: E5139_00325, E5139_09505.
2) Geranyl diphosphate + Isopentenyl diphosphate <=> trans,trans-Farnesyl diphosphate. Geranyl diphosphate + Isopentenyl diphosphate <=> Diphosphate + trans,trans-Farnesyl diphosphate (R02003, EC 2.5.1.10). Catalysed by geranylgeranyl diphosphate synthase, type I: E5139_00325, E5139_09505.
3) trans,trans-Farnesyl diphosphate + Isopentenyl diphosphate <=> Geranylgeranyl diphosphate. trans,trans-Farnesyl diphosphate + Isopentenyl diphosphate <=> Diphosphate + Geranylgeranyl diphosphate (R02061, EC 2.5.1.29). Catalysed by geranylgeranyl diphosphate synthase, type I: E5139_00325, E5139_09505.

Reaction sequence 11:
1) L-Serine <=> O-Acetyl-L-serine. L-Serine + Acetyl-CoA <=> O-Acetyl-L-serine + CoA (R00586, EC 2.3.1.30). Catalysed by serine O-acetyltransferase: cysE (E5139_13505).
2) O-Acetyl-L-serine + Hydrogen sulfide <=> L-Cysteine. O-Acetyl-L-serine + Hydrogen sulfide <=> L-Cysteine + Acetate (R00897, EC 2.5.1.47). Catalysed by cysteine synthase: cysK (E5139_09845), E5139_14685.

Reaction sequence 12 (genes listed for only part of it):
1) L-Glutamyl-tRNA(Glu) <=> (S)-4-Amino-5-oxopentanoate. L-Glutamyl-tRNA(Glu) + NADPH + H+ <=> (S)-4-Amino-5-oxopentanoate + tRNA(Glu) + NADP+ (R04109, EC 1.2.1.70). Catalysed by glutamyl-tRNA reductase: E5139_11190.
2) (S)-4-Amino-5-oxopentanoate <=> 5-Aminolevulinate. 5-Aminolevulinate <=> (S)-4-Amino-5-oxopentanoate (R02272, EC 5.4.3.8). Catalysed by glutamate-1-semialdehyde 2,1-aminomutase: E5139_07735.
3) 5-Aminolevulinate <=> Porphobilinogen. 2 5-Aminolevulinate <=> Porphobilinogen + 2 H2O (R00036, EC 4.2.1.24). Catalysed by porphobilinogen synthase: hemB (E5139_07790).
4) Porphobilinogen <=> Hydroxymethylbilane. 4 Porphobilinogen + H2O <=> Hydroxymethylbilane + 4 Ammonia (R00084, EC 2.5.1.61). Catalysed by hydroxymethylbilane synthase: hemC (E5139_08700).
5) Hydroxymethylbilane <=> Uroporphyrinogen III. Hydroxymethylbilane <=> Uroporphyrinogen III + H2O (R03165, EC 4.2.1.75). Catalysed by uroporphyrinogen-III synthase: E5139_08690.
6) Uroporphyrinogen III <=> Precorrin 2. 2 S-Adenosyl-L-methionine + Uroporphyrinogen III <=> 2 S-Adenosyl-L-homocysteine + Precorrin 2 (R03194, EC 2.1.1.107). Catalysed by uroporphyrin-III C-methyltransferase: cobA (E5139_08695).
7) Precorrin 2 <=> Sirohydrochlorin. Precorrin 2 + NAD+ <=> Sirohydrochlorin + NADH + H+ (R03947, EC 1.3.1.76). Catalysed by precorrin-2 dehydrogenase: E5139_11195.
8) Sirohydrochlorin <=> Siroheme. Reaction R02864. No gene is listed for this step.

Reaction sequence 13 (genes listed for only part of it):
1) L-Aspartate <=> 4-Phospho-L-aspartate. Reaction R00480 (E5139_06970), as in step 1 of reaction sequence 5.
2) 4-Phospho-L-aspartate <=> L-Aspartate 4-semialdehyde. Reaction R02291 (asd), as in step 2 of reaction sequence 5.
3) L-Aspartate 4-semialdehyde <=> (2S,4S)-4-Hydroxy-2,3,4,5-tetrahydrodipicolinate. L-Aspartate 4-semialdehyde + Pyruvate <=> (2S,4S)-4-Hydroxy-2,3,4,5-tetrahydrodipicolinate + H2O (R10147, EC 4.3.3.7). Catalysed by 4-hydroxy-tetrahydrodipicolinate synthase: E5139_03085, E5139_13725.
4) (2S,4S)-4-Hydroxy-2,3,4,5-tetrahydrodipicolinate <=> 2,3,4,5-Tetrahydrodipicolinate. 2,3,4,5-Tetrahydrodipicolinate + NAD+ + H2O <=> (2S,4S)-4-Hydroxy-2,3,4,5-tetrahydrodipicolinate + NADH + H+ (R04198, EC 1.17.1.8). Catalysed by 4-hydroxy-tetrahydrodipicolinate reductase: dapB (E5139_03080). Alternatively: 2,3,4,5-Tetrahydrodipicolinate + NADP+ + H2O <=> (2S,4S)-4-Hydroxy-2,3,4,5-tetrahydrodipicolinate + NADPH + H+ (R04199, EC 1.17.1.8). Catalysed by 4-hydroxy-tetrahydrodipicolinate reductase: dapB.
5) 2,3,4,5-Tetrahydrodipicolinate <=> LL-2,6-Diaminoheptanedioate. Reaction R07613. No gene is listed for this step.
6) LL-2,6-Diaminoheptanedioate <=> meso-2,6-Diaminoheptanedioate. Reaction R02735. No gene is listed for this step.
7) meso-2,6-Diaminoheptanedioate <=> L-Lysine. meso-2,6-Diaminoheptanedioate <=> L-Lysine + CO2 (R00451, EC 4.1.1.20). Catalysed by diaminopimelate decarboxylase: lysA (E5139_03060).

Reaction sequence 14 (genes listed for only part of it):
1) Chorismate <=> Isochorismate (R01717, EC 5.4.4.2). Catalysed by menaquinone-specific isochorismate synthase: E5139_03530.
2) Isochorismate <=> 2-Succinyl-5-enolpyruvyl-6-hydroxy-3-cyclohexene-1-carboxylate. Isochorismate + 2-Oxoglutarate <=> 2-Succinyl-5-enolpyruvyl-6-hydroxy-3-cyclohexene-1-carboxylate + CO2 (R08165, EC 2.2.1.9). Catalysed by 2-succinyl-5-enolpyruvyl-6-hydroxy-3-cyclohexene-1-carboxylate synthase: menD (E5139_15820).
3) 2-Succinyl-5-enolpyruvyl-6-hydroxy-3-cyclohexene-1-carboxylate <=> (1R,6R)-6-Hydroxy-2-succinylcyclohexa-2,4-diene-1-carboxylate. Reaction R08166. No gene is listed for this step.
4) (1R,6R)-6-Hydroxy-2-succinylcyclohexa-2,4-diene-1-carboxylate <=> 2-Succinylbenzoate. 2-Succinylbenzoate + H2O <=> (1R,6R)-6-Hydroxy-2-succinylcyclohexa-2,4-diene-1-carboxylate (R04031, EC 4.2.1.113). Catalysed by o-succinylbenzoate synthase: E5139_14390.
5) 2-Succinylbenzoate <=> 2-Succinylbenzoyl-CoA. ATP + 2-Succinylbenzoate + CoA <=> AMP + Diphosphate + 2-Succinylbenzoyl-CoA (R04030, EC 6.2.1.26). Catalysed by o-succinylbenzoate---CoA ligase: E5139_14385.
6) 2-Succinylbenzoyl-CoA <=> 1,4-Dihydroxy-2-naphthoyl-CoA. 2-Succinylbenzoyl-CoA <=> 1,4-Dihydroxy-2-naphthoyl-CoA + H2O (R07263, EC 4.1.3.36). Catalysed by naphthoate synthase: E5139_14405.
7) 1,4-Dihydroxy-2-naphthoyl-CoA <=> 1,4-Dihydroxy-2-naphthoate. Reaction R07262. No gene is listed for this step.
8) 1,4-Dihydroxy-2-naphthoate + all-trans-Polyprenyl diphosphate <=> Demethylmenaquinol. all-trans-Polyprenyl diphosphate + 1,4-Dihydroxy-2-naphthoate <=> Demethylmenaquinol + Diphosphate + CO2 (R10757, EC 2.5.1.74). Catalysed by 1,4-dihydroxy-2-naphthoate polyprenyltransferase: E5139_14395.
9) Demethylmenaquinol <=> Menaquinol. Reaction R09736. No gene is listed for this step.

Reaction sequence 15 (genes listed for only part of it):
1) Phosphoenolpyruvate + D-Erythrose 4-phosphate <=> 2-Dehydro-3-deoxy-D-arabino-heptonate 7-phosphate. Reaction R01826. No gene is listed for this step.
2) 2-Dehydro-3-deoxy-D-arabino-heptonate 7-phosphate <=> 3-Dehydroquinate. Reaction R03083. No gene is listed for this step.
3) 3-Dehydroquinate <=> 3-Dehydroshikimate. 3-Dehydroquinate <=> 3-Dehydroshikimate + H2O (R03084, EC 4.2.1.10). Catalysed by 3-dehydroquinate dehydratase I: E5139_02430.
4) 3-Dehydroshikimate <=> Shikimate. Shikimate + NADP+ <=> 3-Dehydroshikimate + NADPH + H+ (R02413, EC 1.1.1.25). Catalysed by shikimate dehydrogenase: E5139_01940.
5) Shikimate <=> Shikimate 3-phosphate. ATP + Shikimate <=> ADP + Shikimate 3-phosphate (R02412, EC 2.7.1.71). Catalysed by shikimate kinase: E5139_14865.
6) Shikimate 3-phosphate <=> 5-O-(1-Carboxyvinyl)-3-phosphoshikimate. Phosphoenolpyruvate + Shikimate 3-phosphate <=> Orthophosphate + 5-O-(1-Carboxyvinyl)-3-phosphoshikimate (R03460, EC 2.5.1.19). Catalysed by 3-phosphoshikimate 1-carboxyvinyltransferase: aroA (E5139_00490).
7) 5-O-(1-Carboxyvinyl)-3-phosphoshikimate <=> Chorismate. 5-O-(1-Carboxyvinyl)-3-phosphoshikimate <=> Chorismate + Orthophosphate (R01714, EC 4.2.3.5). Catalysed by chorismate synthase: aroC (E5139_00485).

Reaction sequence 16 (genes listed for only part of it):
1) Ammonia <=> L-Glutamine. ATP + L-Glutamate + Ammonia <=> ADP + Orthophosphate + L-Glutamine (R00253, EC 6.3.1.2). Catalysed by glutamine synthetase: glnA (E5139_06725).
2) L-Glutamine <=> Carbamoyl phosphate. 2 ATP + L-Glutamine + HCO3- + H2O <=> 2 ADP + Orthophosphate + L-Glutamate + Carbamoyl phosphate (R00575, EC 6.3.5.5). Catalysed by carbamoyl-phosphate synthase large subunit: E5139_10470, carB (E5139_11280); carbamoyl-phosphate synthase small subunit: carA (E5139_10890).
3) Carbamoyl phosphate <=> L-Citrulline. Carbamoyl phosphate + L-Ornithine <=> Orthophosphate + L-Citrulline (R01398, EC 2.1.3.3). Catalysed by ornithine carbamoyltransferase: argF (E5139_07070).
4) L-Citrulline <=> N-(L-Arginino)succinate. ATP + L-Citrulline + L-Aspartate <=> AMP + Diphosphate + N-(L-Arginino)succinate (R01954, EC 6.3.4.5). Catalysed by argininosuccinate synthase: E5139_07030.
5) N-(L-Arginino)succinate <=> L-Arginine. N-(L-Arginino)succinate <=> Fumarate + L-Arginine (R01086, EC 4.3.2.1). Catalysed by argininosuccinate lyase: argH (E5139_07035).
6) L-Arginine <=> CO2 + Ammonia. Reaction R13308. No gene is listed for this step.

Reaction sequence 17 (genes listed for only part of it):
1) Acetyl-CoA + Oxaloacetate <=> Citrate. Citrate + CoA <=> Acetyl-CoA + H2O + Oxaloacetate (R00351, EC 2.3.3.5). Catalysed by 2-methylcitrate synthase: E5139_07365.
2) Citrate <=> cis-Aconitate. Citrate <=> cis-Aconitate + H2O (R01325, EC 4.2.1.3). Catalysed by aconitate hydratase A / 2-methylisocitrate dehydratase: E5139_06140.
3) cis-Aconitate <=> Isocitrate. Isocitrate <=> cis-Aconitate + H2O (R01900, EC 4.2.1.3). Catalysed by aconitate hydratase A / 2-methylisocitrate dehydratase: E5139_06140.
4) Isocitrate <=> Glyoxylate. Reaction R00479. No gene is listed for this step.
5) Acetyl-CoA + Glyoxylate => (S)-Malate. Reaction R00472 or R00473 then R10612. No gene is listed for this step.
6) (S)-Malate <=> Oxaloacetate. (S)-Malate + NAD+ <=> Oxaloacetate + NADH + H+ (R00342, EC 1.1.1.37). Catalysed by malate dehydrogenase: E5139_07185.

Reaction sequence 18 (genes listed for only part of it):
1) L-Valine <=> 3-Methyl-2-oxobutanoic acid. Reaction R01214 (E5139_01920, E5139_08720), as in step 5 of reaction sequence 1.
2) 3-Methyl-2-oxobutanoic acid <=> 2-Dehydropantoate. 5,10-Methylenetetrahydrofolate + 3-Methyl-2-oxobutanoic acid + H2O <=> Tetrahydrofolate + 2-Dehydropantoate (R01226, EC 2.1.2.11). Catalysed by 3-methyl-2-oxobutanoate hydroxymethyltransferase: panB (E5139_13575).
3) 2-Dehydropantoate <=> (R)-Pantoate. (R)-Pantoate + NADP+ <=> 2-Dehydropantoate + NADPH + H+ (R02472, EC 1.1.1.169). Catalysed by 2-dehydropantoate 2-reductase: E5139_08675.
4) New starting compound: L-Aspartate <=> beta-Alanine. L-Aspartate <=> beta-Alanine + CO2 (R00489, EC 4.1.1.11). Catalysed by tyrosine decarboxylase / aspartate 1-decarboxylase: mfnA (E5139_02250).
5) (R)-Pantoate + beta-Alanine <=> Pantothenate. Reaction R02473. No gene is listed for this step.

Reaction sequence 19:
1) Chorismate <=> Prephenate (R01715, EC 5.4.99.5). Catalysed by chorismate mutase: E5139_14870.
2) Prephenate <=> Phenylpyruvate. Prephenate <=> Phenylpyruvate + H2O + CO2 (R01373, EC 4.2.1.51). Catalysed by prephenate dehydratase: pheA (E5139_08075).
3) Phenylpyruvate <=> L-Phenylalanine. L-Phenylalanine + 2-Oxoglutarate <=> Phenylpyruvate + L-Glutamate (R00694, EC 2.6.1.1, 2.6.1.9). Catalysed by aspartate aminotransferase: E5139_01390, E5139_12670; histidinol-phosphate aminotransferase: E5139_15005.

Reaction sequence 20 (genes listed for only part of it):
1) Lycopene <=> gamma-Carotene (R05341, EC 5.5.1.19). Catalysed by lycopene beta-cyclase: E5139_09585.
2) gamma-Carotene <=> beta-Carotene (R03824, EC 5.5.1.19). Catalysed by lycopene beta-cyclase: E5139_09585.
3) beta-Carotene <=> beta-Cryptoxanthin. Reaction R07558. No gene is listed for this step.
4) beta-Cryptoxanthin <=> Zeaxanthin. Reaction R07559. No gene is listed for this step.

Further reactions:
* trans,trans-Farnesyl diphosphate <=> Presqualene diphosphate. 2 trans,trans-Farnesyl diphosphate <=> Diphosphate + Presqualene diphosphate (R00702, EC 2.5.1.21). Catalysed by farnesyl-diphosphate farnesyltransferase: E5139_07670.
* Presqualene diphosphate <=> Squalene. Presqualene diphosphate + NADPH + H+ <=> Diphosphate + Squalene + NADP+ (R02872, EC 2.5.1.21). Catalysed by farnesyl-diphosphate farnesyltransferase: E5139_07670.
* 3-Oxo-OPC8-CoA <=> OPC6-CoA. OPC6-CoA + Acetyl-CoA <=> CoA + 3-Oxo-OPC8-CoA (R07891, EC 2.3.1.16). Catalysed by acetyl-CoA acyltransferase: E5139_06860.
* 3-Oxo-OPC6-CoA <=> OPC4-CoA. OPC4-CoA + Acetyl-CoA <=> CoA + 3-Oxo-OPC6-CoA (R07895, EC 2.3.1.16). Catalysed by acetyl-CoA acyltransferase: E5139_06860.
* 3-Oxo-OPC4-CoA <=> (+)-7-Isojasmonic acid CoA. (+)-7-Isojasmonic acid CoA + Acetyl-CoA <=> CoA + 3-Oxo-OPC4-CoA (R07899, EC 2.3.1.16). Catalysed by acetyl-CoA acyltransferase: E5139_06860.
* Geranylgeranyl diphosphate <=> Prephytoene diphosphate. 2 Geranylgeranyl diphosphate <=> Diphosphate + Prephytoene diphosphate (R02065, EC 2.5.1.32). Catalysed by 15-cis-phytoene synthase: E5139_04670.
* Prephytoene diphosphate <=> 15-cis-Phytoene. Prephytoene diphosphate <=> Diphosphate + 15-cis-Phytoene (R04218, EC 2.5.1.32). Catalysed by 15-cis-phytoene synthase: E5139_04670.
* L-Glutamate <=> L-Glutamyl-tRNA(Glu). tRNA(Glu) + L-Glutamate + ATP <=> L-Glutamyl-tRNA(Glu) + Diphosphate + AMP (R05578, EC 6.1.1.17). Catalysed by glutamyl-tRNA synthetase: E5139_00330.
* D-Ribulose 1,5-bisphosphate <=> 2-Phosphoglycolate + 3-Phospho-D-glycerate. D-Ribulose 1,5-bisphosphate + Oxygen <=> 3-Phospho-D-glycerate + 2-Phosphoglycolate (R03140, EC 4.1.1.39). Catalysed by ribulose-bisphosphate carboxylase large chain: rbcL (E5139_01130).
* 2-Phosphoglycolate <=> Glycolate. 2-Phosphoglycolate + H2O <=> Glycolate + Orthophosphate (R01334, EC 3.1.3.18). Catalysed by phosphoglycolate phosphatase: E5139_11175, E5139_12065, E5139_13565; phosphoglycolate phosphatase: E5139_12160.
* Glycine <=> L-Serine. 5,10-Methylenetetrahydrofolate + Glycine + H2O <=> Tetrahydrofolate + L-Serine (R00945, EC 2.1.2.1). Catalysed by glycine hydroxymethyltransferase: E5139_01740, E5139_14215.
* Glycine <=> Ammonia. Glycine + Tetrahydrofolate + NAD+ <=> 5,10-Methylenetetrahydrofolate + Ammonia + CO2 + NADH + H+ (R01221, EC 1.4.1.27). Catalysed by glycine cleavage system P protein (glycine dehydrogenase) subunit 1: E5139_12600; glycine cleavage system P protein (glycine dehydrogenase) subunit 2: E5139_12605; dihydrolipoyl dehydrogenase: lpdA (E5139_08085); glycine cleavage system T protein (aminomethyltransferase): E5139_04625, gcvT (E5139_12585); glycine cleavage system H protein: gcvH (E5139_12590).
* D-Ribulose 5-phosphate <=> L-3,4-Dihydroxybutan-2-one 4-phosphate. D-Ribulose 5-phosphate <=> L-3,4-Dihydroxybutan-2-one 4-phosphate + Formate (R07281, EC 4.1.99.12). Catalysed by 3,4-dihydroxy 2-butanone 4-phosphate synthase: ribB (E5139_08735).

The pathway described above: Biosynthesis of secondary metabolites - Halomicrobium mukohataei JP60
KEGG pathway halz01110
Class: Pathway map
